AGORA2 Lachnospiraceae bacterium 7 1 58FAA, a genome-scale metabolic model of Lachnospiraceae bacterium 7 1 58FAA: subsystems with one or two reactions
Reactions are grouped by the subsystem they have in other AGORA2 strains.

Carbon fixation pathways in prokaryotes
- 3-hydroxypropanoyl-CoA(4-) <-> Water + acryloyl-CoA(4-) in the cytoplasm. 3-Hydroxypropionyl-CoA hydro-lyase, encoded by HMPREF0995_RS10555 or HMPREF0995_RS10560.

Aminobenzoate degradation
- 4-nitrophenyl phosphate(2-) + Water -> proton + hydrogenphosphate + 4-Hydroxynitrobenzene, p-Nitrophenol in the cytoplasm. 4-Nitrophenyl phosphate phosphohydrolase (EC 3.1.3.1, 3.1.3.2, 3.1.3.41), encoded by HMPREF0995_RS15265 or HMPREF0995_RS29410.

Glutathione metabolism
- L-cysteinylglycine + Water -> L-cysteine + Glycine in the cytoplasm. Alanyl Aminopeptidase (Cys-Gly) (EC 3.4.11.1, 3.4.11.2, 3.4.11.23, 3.4.13.-, 3.4.13.18), encoded by HMPREF0995_RS08905 or HMPREF0995_RS15065 or HMPREF0995_RS26585 or HMPREF0995_RS03835 or HMPREF0995_RS03500 or HMPREF0995_RS01570.
- L-cysteinylglycine + L-glutamate -> Reduced glutathione + Water in the cytoplasm. Gamma-glutamyltransferase (EC 2.3.2.2), no gene assigned.

Biotin metabolism
- Holocarboxylase (biotin covalent bound to Lys residue of apoC) + ATP + Bicarbonate -> ADP + Carboxybiotin-carboxyl-carrier protein + proton + hydrogenphosphate in the cytoplasm. biotin-carboxyl-carrier-protein:carbon-dioxide ligase (ADP-forming), encoded by HMPREF0995_RS18690 and HMPREF0995_RS18695 and HMPREF0995_RS05095 and unknown gene.

Benzoate degradation
- 2-Carboxy-2,5-dihydro-5-oxofuran-2-acetate + proton -> 5-Oxo-4,5-dihydrofuran-2-acetate + Carbon dioxide in the cytoplasm. 4-carboxymuconolactone decarboxylase (EC 4.1.1.44), encoded by HMPREF0995_RS27710 or HMPREF0995_RS27705.

tRNA Charging
- L-Glutamyl-tRNA(Glu) + proton + Nicotinamide adenine dinucleotide phosphate - reduced -> L-Glutamate 1-semialdehyde + Nicotinamide adenine dinucleotide phosphate + tRNA (Glu) in the cytoplasm. glutamyl-tRNA reductase (EC 1.2.1.70), encoded by HMPREF0995_RS20850.
- ATP + L-glutamate + tRNA (Glu) -> AMP + L-Glutamyl-tRNA(Glu) + Diphosphate in the cytoplasm. Glutamyl-tRNA synthetase (EC 6.1.1.17), encoded by HMPREF0995_RS00650.

Inositol phosphate metabolism
- myo-inositol + Nicotinamide adenine dinucleotide -> 2-Inosose + proton + Nicotinamide adenine dinucleotide - reduced in the cytoplasm. inositol 2 dehydrogenase (EC 1.1.1.18), encoded by HMPREF0995_RS22640.

Squalene and cholesterol synthesis
- Isopentenyl diphosphate <-> Dimethylallyl diphosphate in the cytoplasm. Isopentenyl-Diphosphate D-Isomerase (EC 5.3.3.2), no gene assigned.

Nitrogen metabolism
- 16 ATP + 8 Reduced ferredoxin + 16 Water + 2 Nitrogen -> 16 ADP + 8 Oxidized ferredoxin + 2 Hydrogen + 12 proton + 4 Ammonium + 16 hydrogenphosphate in the cytoplasm. Nitrogenase (EC 1.19.6.1), encoded by HMPREF0995_RS06780.

Oxidative phosphorylation
- Water + Diphosphate -> proton + 2 hydrogenphosphate in the cytoplasm. Inorganic Diphosphatase (EC 3.6.1.1), encoded by HMPREF0995_RS14335 or HMPREF0995_RS10400.

Lipoate metabolism
- ATP + Lipoate <-> lipoyl-AMP(1-) + Diphosphate in the cytoplasm. RE1944 (EC 2.3.1.65), encoded by HMPREF0995_RS06940 or HMPREF0995_RS06320.

Selenoamino acid metabolism
- ATP + Water + Selenide -> AMP + hydrogenphosphate + Selenophosphate in the cytoplasm. Selenophosphate Synthase (EC 2.7.9.3), encoded by HMPREF0995_RS23235.

Naphthalene degradation
- Naphthyl-2-methyl-succinic acid + Succinyl-CoA <-> Naphthyl-2-methyl-succinyl-CoA + Succinate in the cytoplasm. Acetyl-CoA:acetoacetyl-CoA transferase, alpha subunit (EC 2.8.3.8) (EC 2.8.3.-), encoded by unknown gene and (HMPREF0995_RS04265 or HMPREF0995_RS03895 or HMPREF0995_RS10540 or HMPREF0995_RS13800).

ROS detoxification
- 2 proton + 2 superoxide -> Hydrogen peroxide + O2 in the cytoplasm. Superoxide Dismutase (EC 1.15.1.1), encoded by HMPREF0995_RS02390 or HMPREF0995_RS02110.
- Hydrogen peroxide + Reduced thioredoxin -> 2 Water + Oxidized thioredoxin in the cytoplasm. hydrogen peroxide reductase (thioredoxin) (EC 1.11.1.7), encoded by HMPREF0995_RS01365 or HMPREF0995_RS19115.

Thiamine metabolism
- ATP + L-cysteine + 1-deoxy-D-xylulose 5-phosphate + L-tyrosine -> 4-Hydroxy-benzyl alcohol + 4-Methyl-5-(2-phosphoethyl)-thiazole + L-alanine + AMP + Carbon dioxide + Water + proton + Diphosphate in the cytoplasm. thiazole phosphate synthesis, encoded by (HMPREF0995_RS09680 or HMPREF0995_RS20920 or HMPREF0995_RS05185 or HMPREF0995_RS00570 or HMPREF0995_RS05695 or HMPREF0995_RS01770) and unknown genes and HMPREF0995_RS25970 and HMPREF0995_RS25960 and HMPREF0995_RS25965.
- ATP + Thiamin -> AMP + proton + Thiamine diphosphate in the cytoplasm. Thiamin Pyrophosphokinase (Ec 2.7.6.2), encoded by HMPREF0995_RS01665.

Others
- Water + Peptide-L-methionine + Oxidized thioredoxin <-> Peptide-L-methionine (R)-S-oxide + Reduced thioredoxin in the cytoplasm. Peptide-methionine thioredoxin-disulfide S-oxidoreductase, encoded by HMPREF0995_RS23945 or HMPREF0995_RS21960.

Sulfur metabolism
- proton + Nicotinamide adenine dinucleotide phosphate - reduced + Oxidized thioredoxin <-> Nicotinamide adenine dinucleotide phosphate + Reduced thioredoxin in the cytoplasm. Thioredoxin reductase (EC 1.8.1.9), encoded by HMPREF0995_RS19120 or HMPREF0995_RS01370.

Tyrosine metabolism
- 2-Oxoglutarate + L-tyrosine <-> 3-(4-hydroxyphenyl)pyruvate + L-glutamate in the cytoplasm. Tyrosine Transaminase (EC 2.6.1.1, 2.6.1.5, 2.6.1.57, 2.6.1.9), encoded by HMPREF0995_RS20360 or HMPREF0995_RS01605 or HMPREF0995_RS11775 or HMPREF0995_RS01045 or (HMPREF0995_RS17245 and unknown gene).